Ubiquinone and other terpenoid-quinone biosynthesis in Sandaracinus amylolyticus
Subsystem of KBase model GCF_000737325.1, a genome-scale metabolic model of Sandaracinus amylolyticus. It holds 16 reactions and 22 genes.
The model file names no subsystems; reactions are grouped by the subsystem or pathway that their identifiers have in BiGG, VMH, KEGG or MetaCyc, so a group may be only a fragment of its pathway.

1. L-Tyrosine:2-oxoglutarate aminotransferase (rxn00527_c0), EC 2.6.1.1, 2.6.1.5, 2.6.1.57
   2-Oxoglutarate + L-Tyrosine <=> L-Glutamate + p-hydroxyphenylpyruvate  (cytosol)
   Genes: (DB32_RS31790 and DB32_RS42415 and DB32_RS38460 and DB32_RS25575 and DB32_RS07155 and DB32_RS10135 and DB32_RS25050) or DB32_RS27435

2. 4-Hydroxyphenylpyruvate:oxygen oxidoreductase (hydroxylating,decarboxylating) (rxn01827_c0), EC 1.13.11.27
   O2 + p-hydroxyphenylpyruvate <=> CO2 + Homogentisate  (cytosol)
   Genes: DB32_RS25275 and DB32_RS05995

3. Chorismate hydroxymutase (rxn01258_c0), EC 5.4.4.2, 5.4.99.6
   Chorismate <=> Isochorismate  (cytosol)
   Genes: DB32_RS42095 or DB32_RS28705

4. 2-succinyl-5-enolpyruvyl-6-hydroxy-3-cyclohexene-1-carboxylate synthase (rxn11702_c0), EC 2.2.1.9
   2-Oxoglutarate + H+ + Isochorismate => CO2 + 2-Succinyl-5-enolpyruvyl-6-hydroxy-3-cyclohexene-1-carboxylate  (cytosol)
   Genes: DB32_RS42090

5. 2-succinyl-6-hydroxy-2,4-cyclohexadiene-1-carboxylate synthase (rxn11703_c0), EC 4.2.99.20
   2-Succinyl-5-enolpyruvyl-6-hydroxy-3-cyclohexene-1-carboxylate => Pyruvate + SHCHC  (cytosol)
   Genes: DB32_RS42085

6. (1R,6R)-6-hydroxy-2-succinylcyclohexa-2,4-diene-1-carboxylate hydrolyase (2-succinylbenzoate-forming) (rxn02832_c0), EC 4.2.1.113
   SHCHC => H2O + Succinylbenzoate  (cytosol)

7. O-Succinylbenzoate:CoA ligase (AMP-forming) (rxn02831_c0), EC 6.2.1.26
   ATP + CoA + Succinylbenzoate => PPi + AMP + H+ + Succinylbenzoyl-CoA  (cytosol)
   Genes: DB32_RS42070

8. O-Succinylbenzoyl-CoA 1,4-dihydroxy-2-naphthoate-lyase (rxn02898_c0), EC 4.1.3.36
   Succinylbenzoyl-CoA => CoA + 1-4-Dihydroxy-2-naphthoate  (cytosol)
   Genes: DB32_RS06335

9. 4-(2-carboxyphenyl)-4-oxobutanoyl-CoA dehydratase (cyclizing) (rxn05024_c0), EC 4.1.3.36
   H+ + Succinylbenzoyl-CoA => H2O + 1,4-Dihydroxy-2-naphthoyl-CoA  (cytosol)
   Genes: DB32_RS06335

10. all-trans-octaprenyl-diphosphate:4-hydroxybenzoate 3-octaprenyltransferase (rxn03893_c0), EC 2.5.1.-, 2.5.1.39
   4-Hydroxybenzoate + Farnesylfarnesylgeraniol => PPi + H+ + 3-Octaprenyl-4-hydroxybenzoate  (cytosol)

11. 3-octaprenyl-4-hydroxybenzoate carboxy-lyase (rxn03393_c0), EC 4.1.1.-
   H+ + 3-Octaprenyl-4-hydroxybenzoate => CO2 + 2-Octaprenylphenol  (cytosol)

12. rxn03394 (rxn03394_c0), EC 1.14.13.-
   NADPH + O2 + H+ + 2-Octaprenylphenol => H2O + NADP + 2-Octaprenyl-6-hydroxyphenol  (cytosol)
   Genes: DB32_RS06420 and DB32_RS08470 and DB32_RS07665 and DB32_RS13835 and DB32_RS09590 and DB32_RS27560

13. S-adenosyl-L-methionine:3-(all-trans-octaprenyl)benzene-1,2-diol 2-O-methyltransferase (rxn03395_c0), EC 2.1.1.222
   S-Adenosyl-L-methionine + 2-Octaprenyl-6-hydroxyphenol => S-Adenosyl-homocysteine + H+ + 2-Octaprenyl-6-methoxyphenol  (cytosol)

14. rxn03397_c0, EC 2.1.1.201
   S-Adenosyl-L-methionine + 2-Octaprenyl-6-methoxy-1,4-benzoquinone => S-Adenosyl-homocysteine + H+ + 2-Octaprenyl-3-methyl-6-methoxy-1,4-benzoquinone  (cytosol)

15. 2-Octaprenyl-3-methyl-6-methoxy-1,4-benzoquinone ,NADPH2:oxygen oxidoreductase (rxn04139_c0), EC 1.14.13.-
   NADPH + O2 + H+ + 2-Octaprenyl-3-methyl-6-methoxy-1,4-benzoquinone => H2O + NADP + 2-Octaprenyl-3-methyl-5-hydroxy-6-methoxy-1,4-benzoquinone  (cytosol)

16. 3-demethylubiquinone-9 3-o-methyltransferase (rxn11946_c0), EC 2.1.1.64
   S-Adenosyl-L-methionine + 2-Octaprenyl-3-methyl-5-hydroxy-6-methoxy-1,4-benzoquinone => S-Adenosyl-homocysteine + H+ + Ubiquinone-8  (cytosol)